GCA_010120595.1 (dienerlab/2026_strain_course): polyhydroxybutanoate biosynthesis
Organism: an organism or community that the file does not name
29 reactions and 1 gene.

reaction | equation | compartment | EC | gene rule | PMID
Succinyl-CoA:acetyl-CoA C-acyltransferase | CoA + 3-Oxoadipyl-CoA => Acetyl-CoA + Succinyl-CoA | cytosol | 2.3.1.16, 2.3.1.9 | - | -
Acetyl-CoA:acetyl-CoA C-acetyltransferase | 2 Acetyl-CoA <=> CoA + Acetoacetyl-CoA | cytosol | 2.3.1.16, 2.3.1.9 | - | -
(R)-3-Hydroxybutanoyl-CoA:NADP+ oxidoreductase | H+ + NADPH + Acetoacetyl-CoA => NADP + (R)-3-Hydroxybutanoyl-CoA | cytosol | 1.1.1.36 | CP038020_1_850 | -
(S)-3-Hydroxybutanoyl-CoA:NADP+ oxidoreductase | 2 H+ + NADPH + Acetoacetyl-CoA => NADP + 3-Hydroxybutanoyl-CoA | cytosol | 1.1.1.36 | CP038020_1_850 | -
3_Hydroxybutyryl_CoA_reductase | NAD + M_3_Hydroxybutyryl_CoA <=> 2 H+ + NADH + Acetoacetyl-CoA | cytosol | 1.1.1.36 | CP038020_1_850 | -
acetyl-CoA:propanoyl-CoA 2-C-acetyltransferase | Acetyl-CoA + Propionyl-CoA <=> CoA + 2-Methylacetoacetyl-CoA | cytosol | 2.3.1.16, 2.3.1.9 | - | -
butanoyl-CoA:acetyl-CoA C-butanoyltransferase | Acetyl-CoA + Butyryl-CoA <=> CoA + 3-Oxohexanoyl-CoA | cytosol | 2.3.1.16, 2.3.1.9 | - | -
(3R)-3-Hydroxyacyl-CoA:NADP+ oxidoreductase | H+ + NADPH + 3-Oxohexanoyl-CoA <=> NADP + (R)-Hydroxyhexanoyl-CoA | cytosol | 1.1.1.36 | CP038020_1_850 | -
Octanoyl-CoA:acetyl-CoA C-acyltransferase | Acetyl-CoA + Octanoyl-CoA <=> CoA + 3-Oxodecanoyl-CoA | cytosol | 2.3.1.16, 2.3.1.9 | - | -
(3R)-3-Hydroxyacyl-CoA:NADP+ oxidoreductase | H+ + NADPH + 3-Oxodecanoyl-CoA <=> NADP + (R)-Hydroxydecanoyl-CoA | cytosol | 1.1.1.36 | CP038020_1_850 | -
myristoyl-CoA:acetylCoA C-myristoyltransferase | Acetyl-CoA + Myristoyl-CoA <=> CoA + 3-Oxopalmitoyl-CoA | cytosol | 2.3.1.16, 2.3.1.9 | - | -
Decanoyl-CoA:acetyl-CoA C-acyltransferase | Acetyl-CoA + Decanoyl-CoA <=> CoA + 3-Oxododecanoyl-CoA | cytosol | 2.3.1.16, 2.3.1.9 | - | -
(R)-Hydroxyacyl-CoA:NADP oxidoreductase | H+ + NADPH + 3-Oxododecanoyl-CoA <=> NADP + (R)-3-Hydroxydodecanoyl-CoA | cytosol | 1.1.1.36 | CP038020_1_850 | -
Hexanoyl-CoA:acetyl-CoA C-acyltransferase | Acetyl-CoA + Hexanoyl-CoA <=> CoA + 3-Oxooctanoyl-CoA | cytosol | 2.3.1.16, 2.3.1.9 | - | -
(3R)-3-Hydroxyacyl-CoA:NADP+ oxidoreductase | H+ + NADPH + 3-Oxooctanoyl-CoA <=> NADP + (R)-Hydroxyoctanoyl-CoA | cytosol | 1.1.1.36 | CP038020_1_850 | -
rxn03796 | CoA + Benzoyl acetyl-CoA <=> H+ + Acetyl-CoA + Benzoyl-CoA | cytosol | 2.3.1.16, 2.3.1.9 | - | -
Acyl-CoA:acetyl-CoA C-acyltransferase | Acetyl-CoA + Acyl-CoA <=> CoA + 3-Oxoacyl-CoA | cytosol | 2.3.1.16, 2.3.1.9 | - | -
(3R)-3-Hydroxyacyl-CoA:NADP+ oxidoreductase | NADP + (R)-3-Hydroxyacyl-CoA <=> H+ + NADPH + 3-Oxoacyl-CoA | cytosol | 1.1.1.36 | - | -
Lauroyl-CoA:acetyl-CoA C-acyltransferase | Acetyl-CoA + Lauroyl-CoA <=> CoA + 3-Oxotetradecanoyl-CoA | cytosol | 2.3.1.16, 2.3.1.9 | - | -
(3R)-3-Hydroxyacyl-CoA:NADP+ oxidoreductase | H+ + NADPH + 3-Oxotetradecanoyl-CoA <=> NADP + (R)-3-hydroxytetradecanoyl-coa | cytosol | 1.1.1.36 | CP038020_1_850 | -
rxn07681 | Acetyl-CoA + OPC6-CoA <=> CoA + 3-Oxo-OPC8-CoA | cytosol | 2.3.1.16, 2.3.1.9 | - | -
rxn07685 | Acetyl-CoA + OPC4-CoA <=> CoA + 3-Oxo-OPC6-CoA | cytosol | 2.3.1.16, 2.3.1.9 | - | -
rxn07689 | Acetyl-CoA + (+)-7-Isojasmonic acid CoA <=> CoA + 3-Oxo-OPC4-CoA | cytosol | 2.3.1.16, 2.3.1.9 | - | -
rxn07727 | Acetyl-CoA + (4Z,7Z,10Z,13Z,16Z,19Z)-Docosahexaenoyl-CoA <=> CoA + (6Z,9Z,12Z,15Z,18Z,21Z)-3-Oxotetracosahexa-6,9,12,15,18,21-enoyl-CoA | cytosol | 2.3.1.16, 2.3.1.9 | - | -
rxn07743 | Acetyl-CoA + (4Z,7Z,10Z,13Z,16Z)-Docosapentaenoyl-CoA <=> CoA + (6Z,9Z,12Z,15Z,18Z)-3-Oxotetracosapenta-6,9,12,15,18-enoyl-CoA | cytosol | 2.3.1.16, 2.3.1.9 | - | -
7-methyl-3-oxo-6-octenoyl-CoA:acetyl-CoA C-acyltransferase | CoA + 7-Methyl-3-oxo-6-octenoyl-CoA <=> Acetyl-CoA + 5-Methylhex-4-enoyl-CoA | cytosol | 2.3.1.16, 2.3.1.9 | - | -
3-methylcrotonyl-CoA:acetyl-CoA C-acyltransferase | CoA + 5-Methyl-3-oxo-4-hexenoyl-CoA <=> H+ + Acetyl-CoA + Dimethylacryloyl-CoA | cytosol | 2.3.1.16, 2.3.1.9 | - | -
acetyl-CoA C-acyltransferase, putative / 3-ketoacyl-CoA thiolase, putative | CoA + 3alpha,7alpha-Dihydroxy-5beta-24-oxocholestanoyl-CoA => Propionyl-CoA + Chenodeoxyglycocholoyl-CoA | cytosol | 2.3.1.16, 2.3.1.9 | - | -
3-ketoacyl-CoA thiolase | CoA + 3-Oxostearoyl-CoA => H+ + Acetyl-CoA + Palmitoyl-CoA | cytosol | 2.3.1.16, 2.3.1.9 | - | -